One subsystem of YL2 (AGStecher/OMM12-Resource), a genome-scale metabolic model of Bifidobacterium animalis: 7 reactions and 3 genes.

- H2O + L-Cysteine => Pyruvate + H+ + NH3 + H2S in the cytosol. L-Cysteine hydrogen-sulfide-lyase (deaminating; pyruvate-forming) (EC 4.4.1.13, 4.4.1.6, 4.4.1.8), encoded by QQQ89989_1 or QQQ90389_1 or QQQ90444_1.
- H2O + L-Cystine <=> Pyruvate + NH3 + Thiocysteine in the cytosol. L-Cystine L-Cysteine-lyase (deaminating) (EC 4.4.1.13, 4.4.1.6, 4.4.1.8), encoded by QQQ89989_1 or QQQ90389_1 or QQQ90444_1.
- H2O + Cystathionine => Pyruvate + NH3 + Homocysteine in the cytosol. Cystathionine L-homocysteine-lyase (deaminating) (EC 4.4.1.13, 4.4.1.6, 4.4.1.8), encoded by QQQ89989_1 or QQQ90389_1.
- H2O + Selenocystathionine => Pyruvate + NH3 + Selenohomocysteine in the cytosol. Selenocystathionine L-homocysteine-lyase (deaminating) (EC 4.4.1.13, 4.4.1.6, 4.4.1.8), encoded by QQQ89989_1 or QQQ90389_1.
- H+ + H2O + S-Alkyl-L-cysteine => Pyruvate + NH3 + Alkyl thiol in the cytosol. S-Alkyl-L-cysteine alkylthiol-lyase (deaminating) (EC 4.4.1.13, 4.4.1.6, 4.4.1.8), encoded by QQQ89989_1 or QQQ90389_1.
- H+ + H2O + S-Aryl-L-cysteine => Pyruvate + NH3 + RSH in the cytosol. RS-CH2-CH(NH3+)COO- thiol-lyase (deaminating) (EC 4.4.1.13, 4.4.1.6, 4.4.1.8), encoded by QQQ89989_1 or QQQ90389_1.
- H2O + (2R)-2-azaniumyl-4-{[(2R)-2-azaniumyl-2-carboxylatoethyl]sulfanyl}butanoate => Pyruvate + NH3 + Homocysteine in the cytosol. L-cystathionine L-homocysteine-lyase (deaminating; pyruvate-forming) (EC 4.4.1.13, 4.4.1.6, 4.4.1.8), encoded by QQQ89989_1 or QQQ90389_1.

Genes: QQQ89989_1, QQQ90389_1, QQQ90444_1

Subsystem: S-(6-hydroxy-4-methylhexan-4-yl)-L-cysteinylglycine degradation